Peptidoglycan biosynthesis in Methanobrevibacter ruminantium M1
Subsystem of KBase model GCF_000024185.1, a genome-scale metabolic model of Methanobrevibacter ruminantium M1. It holds 6 reactions and 3 genes.
The model file names no subsystems; reactions are grouped by the subsystem or pathway that their identifiers have in BiGG, VMH, KEGG or MetaCyc, so a group may be only a fragment of its pathway.

1. Undecaprenyl-diphospho-N-acetylmuramoyl-(N-acetylglucosamine)-L-alanyl-gamma-D-glutamyl-L-lysyl-D-alanyl-D-alanine:ammonia ligase (ADP-forming) (rxn03407_c0), EC 6.3.5.-
   ATP + NH3 + Undecaprenyl-diphospho-N-acetylmuramoyl-(N-acetylglucosamine)-L-alanyl-gamma-D-glutamyl-L-lysyl-D-alanyl-D-alanine -> ADP + Phosphate + H+ + Undecaprenyl-diphospho-N-acetylmuramoyl-(N-acetylglucosamine)-L-alanyl-D-isoglutaminyl-L-lysyl-D-alanyl-D-alanine  (cytosol)
   Genes: glnA [MRU_RS01795] and glnA [MRU_RS10445]

2. Undecaprenyl-diphosphate phosphohydrolase (rxn03901_c0), EC 3.6.1.27
   H2O + Bactoprenyl diphosphate -> Phosphate + 2 H+ + Undecaprenylphosphate  (cytosol)
   Genes: MRU_RS10600

3. UDPMurAc(oyl-L-Ala-D-gamma-Glu-L-Lys-D-Ala-D-Ala):undecaprenyl-phosphate phospho-N-acetylmuramoyl-pentapeptide-transferase (rxn03903_c0), EC 2.7.8.13
   Undecaprenylphosphate + UDPMurAc(oyl-L-Ala-D-gamma-Glu-L-Lys-D-Ala-D-Ala) <-> UMP + MurAc(oyl-L-Ala-D-gamma-Glu-L-Lys-D-Ala-D-Ala)-diphospho- undecaprenol  (cytosol)
   Genes: mraY [MRU_RS05235]

4. UDP-N-acetylmuramoyl-L-alanyl-gamma-D-glutamyl-meso-2,6-diaminopimeloyl-D-alanyl-D-alanine:undecaprenyl-phosphate phospho-N-acetylmuramoyl-pentapeptide-transferase (rxn03904_c0), EC 2.7.8.13
   Undecaprenylphosphate + UDP-N-acetylmuramoyl-L-alanyl-D-glutamyl-6-carboxy-L-lysyl-D-alanyl- D-alanine <-> UMP + Undecaprenyl-diphospho-N-acetylmuramoyl-L-alanyl-D-glutamyl-meso-2-6-diaminopimeloyl-D-alanyl-D-alanine  (cytosol)
   Genes: mraY [MRU_RS05235]

5. UDP-N-acetyl-D-glucosamine:undecaprenyl-diphospho-N-acetylmuramoyl-L-alanyl-gamma-D-glutamyl-meso-2,6-diaminopimeloyl-D-alanyl-D-alanine 4-beta-N-acetylglucosaminlytransferase (rxn03408_c0), EC 2.4.1.227
   UDP-N-acetylglucosamine + Undecaprenyl-diphospho-N-acetylmuramoyl-L-alanyl-D-glutamyl-meso-2-6-diaminopimeloyl-D-alanyl-D-alanine -> UDP + Undecaprenyl-diphospho-N-acetylmuramoyl--N-acetylglucosamine-L-ala-D-glu-meso-2-6-diaminopimeloyl-D-ala-D-ala  (cytosol)

6. Undecaprenyl-diphospho-N-acetylmuramoyl-(N-acetylglucosamine)- (rxn03409_c0), EC 6.3.1.2
   ATP + NH3 + Undecaprenyl-diphospho-N-acetylmuramoyl--N-acetylglucosamine-L-ala-D-glu-meso-2-6-diaminopimeloyl-D-ala-D-ala -> ADP + Phosphate + H+ + Undecaprenyl-diphospho-N-acetylmuramoyl-(N-acetylglucosamine)-L-alanyl-D-glutaminyl-meso-2,6-diaminopimeloyl-D-alanyl-D-alanine  (cytosol)
   Genes: glnA [MRU_RS01795] and glnA [MRU_RS10445]